A KEGG organism pathway
Organism: Halomonas sp. A020 (Prokaryotes > Bacteria > other Gammaproteobacteria > Halomonas) (part 1 of 2)
Projected from a reference pathway through KEGG orthologs, so not all of it need apply to this organism.

Reaction sequence 1
Step 1: Benzoate <=> (1R,6S)-1,6-Dihydroxycyclohexa-2,4-diene-1-carboxylate. Benzoate + NADH + H+ + Oxygen <=> (1R,6S)-1,6-Dihydroxycyclohexa-2,4-diene-1-carboxylate + NAD+ (R05621, EC 1.14.12.10). Catalysed by benzoate/toluate 1,2-dioxygenase subunit alpha: HaloA020_08440, HaloA020_08500; benzoate/toluate 1,2-dioxygenase subunit beta: HaloA020_08430, HaloA020_08490; benzoate/toluate 1,2-dioxygenase reductase component: HaloA020_08480.
Step 2: (1R,6S)-1,6-Dihydroxycyclohexa-2,4-diene-1-carboxylate <=> Catechol. (1R,6S)-1,6-Dihydroxycyclohexa-2,4-diene-1-carboxylate + NAD+ <=> Catechol + NADH + CO2 + H+ (R00813, EC 1.3.1.25). Catalysed by dihydroxycyclohexadiene carboxylate dehydrogenase: HaloA020_08470.
Step 3: New starting compound: Toluate <=> cis-1,2-Dihydroxy-4-methylcyclohexa-3,5-diene-1-carboxylate. Toluate + Oxygen + NADH + H+ <=> cis-1,2-Dihydroxy-4-methylcyclohexa-3,5-diene-1-carboxylate + NAD+ (R05290, EC 1.14.12.-). Catalysed by benzoate/toluate 1,2-dioxygenase subunit alpha: HaloA020_08440, HaloA020_08500; benzoate/toluate 1,2-dioxygenase subunit beta: HaloA020_08430, HaloA020_08490; benzoate/toluate 1,2-dioxygenase reductase component: HaloA020_08480.
Step 4: cis-1,2-Dihydroxy-4-methylcyclohexa-3,5-diene-1-carboxylate <=> 4-Methylcatechol. cis-1,2-Dihydroxy-4-methylcyclohexa-3,5-diene-1-carboxylate + NAD+ <=> 4-Methylcatechol + CO2 + NADH + H+ (R05292, EC 1.3.1.67). Catalysed by dihydroxycyclohexadiene carboxylate dehydrogenase: HaloA020_08470.
Step 5: New starting compound: o-Toluate <=> 1,2-Dihydroxy-6-methylcyclohexa-3,5-dienecarboxylate. o-Toluate + Oxygen + NADH + H+ <=> 1,2-Dihydroxy-6-methylcyclohexa-3,5-dienecarboxylate + NAD+ (R05428, EC 1.14.12.-). Catalysed by benzoate/toluate 1,2-dioxygenase subunit alpha: HaloA020_08440, HaloA020_08500; benzoate/toluate 1,2-dioxygenase subunit beta: HaloA020_08430, HaloA020_08490; benzoate/toluate 1,2-dioxygenase reductase component: HaloA020_08480.
Step 6: 1,2-Dihydroxy-6-methylcyclohexa-3,5-dienecarboxylate <=> 2,3-Dihydroxytoluene. 1,2-Dihydroxy-6-methylcyclohexa-3,5-dienecarboxylate + NAD+ <=> 2,3-Dihydroxytoluene + NADH + CO2 + H+ (R05314, EC 1.3.1.68). Catalysed by dihydroxycyclohexadiene carboxylate dehydrogenase: HaloA020_08470.
Step 7: New starting compound: m-Methylbenzoate <=> 1,6-Dihydroxy-5-methylcyclohexa-2,4-dienecarboxylate. m-Methylbenzoate + NADH + Oxygen + H+ <=> 1,6-Dihydroxy-5-methylcyclohexa-2,4-dienecarboxylate + NAD+ (R05665, EC 1.14.12.-). Catalysed by benzoate/toluate 1,2-dioxygenase subunit alpha: HaloA020_08440, HaloA020_08500; benzoate/toluate 1,2-dioxygenase subunit beta: HaloA020_08430, HaloA020_08490; benzoate/toluate 1,2-dioxygenase reductase component: HaloA020_08480.
Step 8: 1,6-Dihydroxy-5-methylcyclohexa-2,4-dienecarboxylate <=> 2,3-Dihydroxytoluene. 1,6-Dihydroxy-5-methylcyclohexa-2,4-dienecarboxylate + NAD+ <=> 2,3-Dihydroxytoluene + CO2 + NADH + H+ (R05309, EC 1.3.1.-). Catalysed by dihydroxycyclohexadiene carboxylate dehydrogenase: HaloA020_08470.

Reaction sequence 2
Step 1: Oxaloacetate + Propanoyl-CoA <=> 2-Methylcitrate. 2-Methylcitrate + CoA <=> Propanoyl-CoA + Oxaloacetate + H2O (R00931, EC 2.3.3.5). Catalysed by 2-methylcitrate synthase: prpC (HaloA020_24260).
Step 2: 2-Methylcitrate <=> 2-Methyl-trans-aconitate. 2-Methylcitrate <=> 2-Methyl-trans-aconitate + H2O (R11263, EC 4.2.1.117). Catalysed by 2-methylcitrate dehydratase (2-methyl-trans-aconitate forming): HaloA020_24270.
Step 3: 2-Methyl-trans-aconitate <=> (Z)-But-2-ene-1,2,3-tricarboxylate (R11264, EC 5.3.3.-). Catalysed by 2-methylaconitate isomerase: HaloA020_24280.
Step 4: (Z)-But-2-ene-1,2,3-tricarboxylate <=> (2S,3R)-3-Hydroxybutane-1,2,3-tricarboxylate. (2S,3R)-3-Hydroxybutane-1,2,3-tricarboxylate <=> (Z)-But-2-ene-1,2,3-tricarboxylate + H2O (R04425, EC 4.2.1.99). Catalysed by aconitate hydratase 2 / 2-methylisocitrate dehydratase: acnB (HaloA020_27590); aconitate hydratase A / 2-methylisocitrate dehydratase: acnA (HaloA020_05870).
Step 5: (2S,3R)-3-Hydroxybutane-1,2,3-tricarboxylate <=> Succinate. (2S,3R)-3-Hydroxybutane-1,2,3-tricarboxylate <=> Pyruvate + Succinate (R00409, EC 4.1.3.30). Catalysed by isocitrate/methylisocitrate lyase: HaloA020_22260; methylisocitrate lyase: prpB (HaloA020_24250).
Step 6: Succinate <=> Fumarate. Quinone + Succinate <=> Hydroquinone + Fumarate (R02164, EC 1.3.5.1). Catalysed by succinate dehydrogenase flavoprotein subunit: sdhA (HaloA020_21920); succinate dehydrogenase iron-sulfur subunit: sdhB (HaloA020_21930); succinate dehydrogenase cytochrome b subunit: sdhC (HaloA020_21900); succinate dehydrogenase membrane anchor subunit: sdhD (HaloA020_21910).
Step 7: Fumarate <=> (S)-Malate. (S)-Malate <=> Fumarate + H2O (R01082, EC 4.2.1.2). Catalysed by fumarate hydratase, class I: HaloA020_30690; fumarate hydratase, class II: fumC (HaloA020_27300).
Step 8: (S)-Malate <=> Oxaloacetate. (S)-Malate + NAD+ <=> Oxaloacetate + NADH + H+ (R00342, EC 1.1.1.37). Catalysed by malate dehydrogenase: mdh (HaloA020_36050). Alternatively: (S)-Malate + Quinone <=> Oxaloacetate + Hydroquinone (R00361, EC 1.1.5.4). Catalysed by malate dehydrogenase (quinone): mqo (HaloA020_01180).

Reaction sequence 3
Step 1: L-Aspartate <=> 4-Phospho-L-aspartate. ATP + L-Aspartate <=> ADP + 4-Phospho-L-aspartate (R00480, EC 2.7.2.4). Catalysed by aspartate kinase: HaloA020_19010.
Step 2: 4-Phospho-L-aspartate <=> L-Aspartate 4-semialdehyde. L-Aspartate 4-semialdehyde + Orthophosphate + NADP+ <=> 4-Phospho-L-aspartate + NADPH + H+ (R02291, EC 1.2.1.11). Catalysed by aspartate-semialdehyde dehydrogenase: asd-1 (HaloA020_27010).
Step 3: L-Aspartate 4-semialdehyde <=> L-2,4-Diaminobutanoate. L-Glutamate + L-Aspartate 4-semialdehyde <=> 2-Oxoglutarate + L-2,4-Diaminobutanoate (R06977, EC 2.6.1.76). Catalysed by diaminobutyrate-2-oxoglutarate transaminase: ectB (HaloA020_30380); L-2,4-diaminobutyrate transaminase: HaloA020_03450.
Step 4: L-2,4-Diaminobutanoate <=> N(gamma)-Acetyldiaminobutyrate. L-2,4-Diaminobutanoate + Acetyl-CoA <=> N(gamma)-Acetyldiaminobutyrate + CoA (R06978, EC 2.3.1.178). Catalysed by L-2,4-diaminobutyric acid acetyltransferase: ectA (HaloA020_30390).
Step 5: N(gamma)-Acetyldiaminobutyrate <=> Ectoine. N(gamma)-Acetyldiaminobutyrate <=> H2O + Ectoine (R06979, EC 4.2.1.108). Catalysed by L-ectoine synthase: ectC (HaloA020_30370).

Reaction sequence 4
Step 1: D-Fructose 6-phosphate + D-Glyceraldehyde 3-phosphate <=> D-Erythrose 4-phosphate + D-Xylulose 5-phosphate (R01067, EC 2.2.1.1). Catalysed by transketolase: HaloA020_12410.
Step 2: D-Erythrose 4-phosphate + D-Fructose 6-phosphate <=> Sedoheptulose 7-phosphate + D-Glyceraldehyde 3-phosphate. Sedoheptulose 7-phosphate + D-Glyceraldehyde 3-phosphate <=> D-Erythrose 4-phosphate + D-Fructose 6-phosphate (R08575, EC 2.2.1.2). Catalysed by transaldolase: tal (HaloA020_24630).
Step 3: Sedoheptulose 7-phosphate + D-Glyceraldehyde 3-phosphate <=> D-Ribose 5-phosphate + D-Xylulose 5-phosphate (R01641, EC 2.2.1.1). Catalysed by transketolase: HaloA020_12410.
Step 4: D-Xylulose 5-phosphate <=> D-Ribulose 5-phosphate. D-Ribulose 5-phosphate <=> D-Xylulose 5-phosphate (R01529, EC 5.1.3.1). Catalysed by ribulose-phosphate 3-epimerase: HaloA020_24050.
Step 5: D-Ribulose 5-phosphate <=> D-Ribose 5-phosphate. D-Ribose 5-phosphate <=> D-Ribulose 5-phosphate (R01056, EC 5.3.1.6). Catalysed by ribose 5-phosphate isomerase A: rpiA (HaloA020_12100).

Reaction sequence 5
Step 1: beta-D-Glucose 6-phosphate <=> D-Glucono-1,5-lactone 6-phosphate. beta-D-Glucose 6-phosphate + NADP+ <=> D-Glucono-1,5-lactone 6-phosphate + NADPH + H+ (R02736, EC 1.1.1.363, 1.1.1.49). Catalysed by glucose-6-phosphate 1-dehydrogenase: zwf (HaloA020_25740).
Step 2: D-Glucono-1,5-lactone 6-phosphate <=> 6-Phospho-D-gluconate. D-Glucono-1,5-lactone 6-phosphate + H2O <=> 6-Phospho-D-gluconate (R02035, EC 3.1.1.31). Catalysed by 6-phosphogluconolactonase: HaloA020_25750.
Step 3: 6-Phospho-D-gluconate <=> 2-Dehydro-3-deoxy-6-phospho-D-gluconate. 6-Phospho-D-gluconate <=> 2-Dehydro-3-deoxy-6-phospho-D-gluconate + H2O (R02036, EC 4.2.1.12). Catalysed by phosphogluconate dehydratase: edd (HaloA020_25810).
Step 4: 2-Dehydro-3-deoxy-6-phospho-D-gluconate <=> D-Glyceraldehyde 3-phosphate + Pyruvate (R05605, EC 4.1.2.14). Catalysed by 2-dehydro-3-deoxyphosphogluconate aldolase / (4S)-4-hydroxy-2-oxoglutarate aldolase: eda (HaloA020_25760).

Reaction sequence 6
Step 1: Catechol <=> cis,cis-Muconate. Catechol + Oxygen <=> cis,cis-Muconate (R00817, EC 1.13.11.1). Catalysed by catechol 1,2-dioxygenase: HaloA020_08450, HaloA020_08510.
Step 2: cis,cis-Muconate <=> (S)-5-Oxo-2,5-dihydrofuran-2-acetate (R06989, EC 5.5.1.1). Catalysed by muconate cycloisomerase: HaloA020_08530.
Step 3: (S)-5-Oxo-2,5-dihydrofuran-2-acetate <=> 2-Oxo-2,3-dihydrofuran-5-acetate (R06990, EC 5.3.3.4). Catalysed by muconolactone D-isomerase: catC (HaloA020_08520).
Step 4: 2-Oxo-2,3-dihydrofuran-5-acetate <=> 3-Oxoadipate. 2-Oxo-2,3-dihydrofuran-5-acetate + H2O <=> 3-Oxoadipate (R02991, EC 3.1.1.24). Catalysed by 3-oxoadipate enol-lactonase / 4-carboxymuconolactone decarboxylase: HaloA020_10560.

Reaction sequence 7
Step 1: Ectoine <=> N(alpha)-Acetyl-L-2,4-diaminobutyrate. Ectoine + H2O <=> N(alpha)-Acetyl-L-2,4-diaminobutyrate (R09800, EC 3.5.4.44). Catalysed by ectoine hydrolase: HaloA020_03490.
Step 2: N(alpha)-Acetyl-L-2,4-diaminobutyrate <=> L-2,4-Diaminobutanoate. N(alpha)-Acetyl-L-2,4-diaminobutyrate + H2O <=> L-2,4-Diaminobutanoate + Acetate (R09801, EC 3.5.1.125). Catalysed by N2-acetyl-L-2,4-diaminobutanoate deacetylase: HaloA020_03480.
Step 3: L-2,4-Diaminobutanoate <=> L-Aspartate 4-semialdehyde. Reaction R06977 (ectB, HaloA020_03450), as in step 3 of reaction sequence 3.
Step 4: L-Aspartate 4-semialdehyde <=> L-Aspartate. L-Aspartate 4-semialdehyde + NAD+ + H2O <=> L-Aspartate + NADH + H+ (R09805, EC 1.2.1.-). Catalysed by aspartate-semialdehyde dehydrogenase: gabD_1 (HaloA020_03460).

Reaction sequence 8
Step 1: Acetyl-CoA <=> Acetyl phosphate. Acetyl-CoA + Orthophosphate <=> CoA + Acetyl phosphate (R00230, EC 2.3.1.8). Catalysed by phosphate acetyltransferase: pta (HaloA020_20750).
Step 2: Acetyl phosphate <=> Acetate. ATP + Acetate <=> ADP + Acetyl phosphate (R00315, EC 2.7.2.1). Catalysed by acetate kinase: ackA (HaloA020_20760).

Reaction sequence 9 (genes listed for only part of it)
Step 1: CO2 + D-Ribulose 1,5-bisphosphate <=> 3-Phospho-D-glycerate. Reaction R00024. No gene is listed for this step.
Step 2: 3-Phospho-D-glycerate <=> 3-Phospho-D-glyceroyl phosphate. ATP + 3-Phospho-D-glycerate <=> ADP + 3-Phospho-D-glyceroyl phosphate (R01512, EC 2.7.2.3). Catalysed by phosphoglycerate kinase: pgk (HaloA020_12370).
Step 3: 3-Phospho-D-glyceroyl phosphate <=> D-Glyceraldehyde 3-phosphate. D-Glyceraldehyde 3-phosphate + Orthophosphate + NAD+ <=> 3-Phospho-D-glyceroyl phosphate + NADH + H+ (R01061, EC 1.2.1.12). Catalysed by glyceraldehyde 3-phosphate dehydrogenase (phosphorylating): gap (HaloA020_25530), HaloA020_26750.
Step 4: D-Glyceraldehyde 3-phosphate <=> Glycerone phosphate (R01015, EC 5.3.1.1). Catalysed by triosephosphate isomerase (TIM): tpiA (HaloA020_15170).
Step 5: D-Glyceraldehyde 3-phosphate + Glycerone phosphate <=> D-Fructose 1,6-bisphosphate. D-Fructose 1,6-bisphosphate <=> Glycerone phosphate + D-Glyceraldehyde 3-phosphate (R01068, EC 4.1.2.13). Catalysed by fructose-bisphosphate aldolase, class II: fba (HaloA020_12360).
Step 6: D-Fructose 1,6-bisphosphate <=> D-Fructose 6-phosphate. Reaction R00762. No gene is listed for this step.
Step 7: D-Fructose 6-phosphate + D-Glyceraldehyde 3-phosphate <=> D-Erythrose 4-phosphate + D-Xylulose 5-phosphate. Reaction R01067 (HaloA020_12410), as in step 1 of reaction sequence 4.
Step 8: D-Erythrose 4-phosphate + Glycerone phosphate <=> Sedoheptulose 1,7-bisphosphate. Sedoheptulose 1,7-bisphosphate <=> Glycerone phosphate + D-Erythrose 4-phosphate (R01829, EC 4.1.2.13). Catalysed by fructose-bisphosphate aldolase, class II: fba.
Step 9: From the product of step 7: D-Erythrose 4-phosphate + D-Fructose 6-phosphate <=> Sedoheptulose 7-phosphate + D-Glyceraldehyde 3-phosphate. Reaction R08575 (tal), as in step 2 of reaction sequence 4.
Step 10: From the product of step 8: Sedoheptulose 1,7-bisphosphate <=> Sedoheptulose 7-phosphate. Reaction R01845. No gene is listed for this step.
Step 11: Sedoheptulose 7-phosphate + D-Glyceraldehyde 3-phosphate <=> D-Ribose 5-phosphate + D-Xylulose 5-phosphate. Reaction R01641 (HaloA020_12410), as in step 3 of reaction sequence 4.
Step 12: D-Ribose 5-phosphate <=> D-Ribulose 5-phosphate. Reaction R01056 (rpiA), as in step 5 of reaction sequence 4.
Step 13: From the product of step 11: D-Xylulose 5-phosphate <=> D-Ribulose 5-phosphate. Reaction R01529 (HaloA020_24050), as in step 4 of reaction sequence 4.
Step 14: D-Ribulose 5-phosphate <=> D-Ribulose 1,5-bisphosphate. ATP + D-Ribulose 5-phosphate <=> ADP + D-Ribulose 1,5-bisphosphate (R01523, EC 2.7.1.19). Catalysed by phosphoribulokinase: prkB (HaloA020_00060).

Reaction sequence 10 (genes listed for only part of it)
Step 1: beta-D-Glucose 6-phosphate <=> D-Glucono-1,5-lactone 6-phosphate. Reaction R02736 (zwf), as in step 1 of reaction sequence 5. Alternatively: beta-D-Glucose 6-phosphate + NAD+ <=> D-Glucono-1,5-lactone 6-phosphate + NADH + H+ (R10907, EC 1.1.1.363). Catalysed by glucose-6-phosphate 1-dehydrogenase: zwf.
Step 2: D-Glucono-1,5-lactone 6-phosphate <=> 6-Phospho-D-gluconate. Reaction R02035 (HaloA020_25750), as in step 2 of reaction sequence 5.
Step 3: 6-Phospho-D-gluconate <=> D-Ribulose 5-phosphate. Reaction R01528 or R10221. No gene is listed for this step.
Step 4: D-Ribulose 5-phosphate <=> D-Xylulose 5-phosphate. Reaction R01529 (HaloA020_24050), as in step 4 of reaction sequence 4.
Step 5: From the product of step 3: D-Ribulose 5-phosphate <=> D-Ribose 5-phosphate. Reaction R01056 (rpiA), as in step 5 of reaction sequence 4.
Step 6: D-Ribose 5-phosphate + D-Xylulose 5-phosphate <=> Sedoheptulose 7-phosphate + D-Glyceraldehyde 3-phosphate. Reaction R01641 (HaloA020_12410), as in step 3 of reaction sequence 4.
Step 7: Sedoheptulose 7-phosphate + D-Glyceraldehyde 3-phosphate <=> D-Erythrose 4-phosphate + D-Fructose 6-phosphate. Reaction R08575 (tal), as in step 2 of reaction sequence 4.
Step 8: D-Erythrose 4-phosphate + D-Xylulose 5-phosphate <=> D-Fructose 6-phosphate + D-Glyceraldehyde 3-phosphate. Reaction R01067 (HaloA020_12410), as in step 1 of reaction sequence 4.
Step 9: D-Fructose 6-phosphate <=> alpha-D-Glucose 6-phosphate. alpha-D-Glucose 6-phosphate <=> D-Fructose 6-phosphate (R13199, EC 5.3.1.9). Catalysed by glucose-6-phosphate isomerase: pgi_1 (HaloA020_25460), pgi_2 (HaloA020_34490), pgi_3 (HaloA020_35440).
Step 10: alpha-D-Glucose 6-phosphate <=> beta-D-Glucose 6-phosphate (R02739, EC 5.1.3.15, 5.3.1.9). Catalysed by glucose-6-phosphate 1-epimerase: HaloA020_22120; glucose-6-phosphate isomerase: pgi_1, pgi_2, pgi_3.

Reaction sequence 11 (genes listed for only part of it)
Step 1: Acetyl-CoA <=> Pyruvate. Reaction R01196 or R10866. No gene is listed for this step.
Step 2: Pyruvate <=> Phosphoenolpyruvate. ATP + Pyruvate + H2O <=> AMP + Phosphoenolpyruvate + Orthophosphate (R00199, EC 2.7.9.2). Catalysed by pyruvate, water dikinase: ppsA (HaloA020_27550).
Step 3: Phosphoenolpyruvate <=> Oxaloacetate. Orthophosphate + Oxaloacetate <=> H2O + Phosphoenolpyruvate + CO2 (R00345, EC 4.1.1.31). Catalysed by phosphoenolpyruvate carboxylase: ppc (HaloA020_32620).
Step 4: Oxaloacetate <=> (S)-Malate. Reaction R00342 (mdh), as in step 8 of reaction sequence 2.
Step 5: (S)-Malate <=> Fumarate. Reaction R01082 (HaloA020_30690, fumC), as in step 7 of reaction sequence 2.
Step 6: Fumarate <=> Succinate. Reaction R02164 (sdhA, sdhB, sdhC, sdhD), as in step 6 of reaction sequence 2.
Step 7: Succinate <=> Succinyl-CoA. ATP + Succinate + CoA <=> ADP + Orthophosphate + Succinyl-CoA (R00405, EC 6.2.1.5). Catalysed by succinyl-CoA synthetase alpha subunit: sucD (HaloA020_21980); succinyl-CoA synthetase beta subunit: sucC (HaloA020_21970).
Step 8: Succinyl-CoA <=> 2-Oxoglutarate. Reaction R01197. No gene is listed for this step.
Step 9: 2-Oxoglutarate <=> Isocitrate. Isocitrate + NADP+ <=> 2-Oxoglutarate + CO2 + NADPH + H+ (R00267, EC 1.1.1.42). Catalysed by isocitrate dehydrogenase: icd_2 (HaloA020_22340).
Step 10: Isocitrate <=> cis-Aconitate. Isocitrate <=> cis-Aconitate + H2O (R01900, EC 4.2.1.3). Catalysed by aconitate hydratase 2 / 2-methylisocitrate dehydratase: acnB; aconitate hydratase A / 2-methylisocitrate dehydratase: acnA.
Step 11: cis-Aconitate <=> Citrate. Citrate <=> cis-Aconitate + H2O (R01325, EC 4.2.1.3). Catalysed by aconitate hydratase 2 / 2-methylisocitrate dehydratase: acnB; aconitate hydratase A / 2-methylisocitrate dehydratase: acnA.
Step 12: Citrate <=> (3S)-Citryl-CoA. Reaction R01322. No gene is listed for this step.
Step 13: (3S)-Citryl-CoA <=> Oxaloacetate + Acetyl-CoA. Reaction R00354. No gene is listed for this step.

Reaction sequence 12 (genes listed for only part of it)
Step 1: L-Lysine <=> 5-Aminopentanamide. Reaction R00449. No gene is listed for this step.
Step 2: 5-Aminopentanamide <=> 5-Aminopentanoate. Reaction R02273. No gene is listed for this step.
Step 3: 5-Aminopentanoate <=> 5-Oxopentanoate. 5-Aminopentanoate + 2-Oxoglutarate <=> 5-Oxopentanoate + L-Glutamate (R02274, EC 2.6.1.48). Catalysed by 4-aminobutyrate aminotransferase / (S)-3-amino-2-methylpropionate transaminase / 5-aminovalerate transaminase: HaloA020_07640, gabT (HaloA020_18720).
Step 4: 5-Oxopentanoate <=> Glutarate. 5-Oxopentanoate + NAD+ + H2O <=> Glutarate + NADH + H+ (R02401, EC 1.2.1.20). Catalysed by succinate-semialdehyde dehydrogenase / glutarate-semialdehyde dehydrogenase: HaloA020_02150, gabD_2 (HaloA020_07650), davD (HaloA020_31540).
Step 5: Glutarate + 2-Oxoglutarate <=> (S)-2-Hydroxyglutarate + Succinate. Reaction R12216. No gene is listed for this step.
Step 6: (S)-2-Hydroxyglutarate <=> 2-Oxoglutarate. (S)-2-Hydroxyglutarate + Quinone <=> 2-Oxoglutarate + Hydroquinone (R12217, EC 1.1.5.13). Catalysed by (S)-2-hydroxyglutarate dehydrogenase: ygaF (HaloA020_18780).
Step 7: From the product of step 4: Glutarate <=> Glutaryl-CoA. Glutarate + Succinyl-CoA <=> Glutaryl-CoA + Succinate (R13035, EC 2.8.3.-). Catalysed by glutaryl-CoA transferase: HaloA020_18750.
Step 8: Glutaryl-CoA <=> Crotonoyl-CoA. Glutaryl-CoA + Electron-transferring flavoprotein <=> Crotonoyl-CoA + Reduced electron-transferring flavoprotein + CO2 (R02488, EC 1.3.8.6). Catalysed by glutaryl-CoA dehydrogenase: HaloA020_18760.
Step 9: Crotonoyl-CoA <=> (S)-3-Hydroxybutanoyl-CoA. (S)-3-Hydroxybutanoyl-CoA <=> Crotonoyl-CoA + H2O (R03026, EC 4.2.1.17). Catalysed by 3-hydroxyacyl-CoA dehydrogenase / enoyl-CoA hydratase / 3-hydroxybutyryl-CoA epimerase / enoyl-CoA isomerase: fadB (HaloA020_25040).
Step 10: (S)-3-Hydroxybutanoyl-CoA <=> Acetoacetyl-CoA. (S)-3-Hydroxybutanoyl-CoA + NAD+ <=> Acetoacetyl-CoA + NADH + H+ (R01975, EC 1.1.1.35). Catalysed by 3-hydroxyacyl-CoA dehydrogenase / enoyl-CoA hydratase / 3-hydroxybutyryl-CoA epimerase / enoyl-CoA isomerase: fadB; 3-hydroxyacyl-CoA dehydrogenase: HaloA020_28440.
Step 11: Acetoacetyl-CoA <=> Acetyl-CoA. 2 Acetyl-CoA <=> CoA + Acetoacetyl-CoA (R00238, EC 2.3.1.16, 2.3.1.9). Catalysed by acetyl-CoA C-acetyltransferase: atoB (HaloA020_15270), HaloA020_24780, HaloA020_24960; acetyl-CoA acyltransferase: fadA (HaloA020_25050).

Reaction sequence 13 (genes listed for only part of it)
Step 1: Glycine <=> L-Serine. 5,10-Methylenetetrahydrofolate + Glycine + H2O <=> Tetrahydrofolate + L-Serine (R00945, EC 2.1.2.1). Catalysed by glycine hydroxymethyltransferase: glyA2_1 (HaloA020_23390), glyA2_2 (HaloA020_36430).
Step 2: L-Serine <=> Hydroxypyruvate. L-Serine + Glyoxylate <=> Hydroxypyruvate + Glycine (R00588, EC 2.6.1.45). Catalysed by alanine-glyoxylate transaminase / serine-glyoxylate transaminase / serine-pyruvate transaminase: HaloA020_04120.
Step 3: Hydroxypyruvate <=> D-Glycerate. D-Glycerate + NAD+ <=> Hydroxypyruvate + NADH + H+ (R01388, EC 1.1.1.29, 1.1.1.81). Catalysed by glycerate dehydrogenase: hprA (HaloA020_30630); glyoxylate/hydroxypyruvate reductase: HaloA020_03500.
Step 4: D-Glycerate <=> 2-Phospho-D-glycerate. D-Glycerate + ATP <=> 2-Phospho-D-glycerate + ADP (R08572, EC 2.7.1.165). Catalysed by glycerate 2-kinase: HaloA020_05320.
Step 5: 2-Phospho-D-glycerate <=> Phosphoenolpyruvate. 2-Phospho-D-glycerate <=> Phosphoenolpyruvate + H2O (R00658, EC 4.2.1.11). Catalysed by enolase 1/2/3: eno (HaloA020_18940).
Step 6: Phosphoenolpyruvate <=> Oxaloacetate. Reaction R00345 (ppc), as in step 3 of reaction sequence 11.
Step 7: Oxaloacetate <=> (S)-Malate. Reaction R00342 (mdh), as in step 8 of reaction sequence 2.
Step 8: (S)-Malate <=> L-Malyl-CoA. Reaction R01256. No gene is listed for this step.
Step 9: L-Malyl-CoA <=> Glyoxylate. Reaction R00473. No gene is listed for this step.
Step 10: Glyoxylate <=> Glycine. Reaction R00588 (HaloA020_04120), as in step 2 of reaction sequence 13.

Reaction sequence 14
Step 1: Nitrate <=> Nitrite. Nitrite + Acceptor + H2O <=> Nitrate + Reduced acceptor (R00798, EC 1.7.99.-). Catalysed by assimilatory nitrate reductase catalytic subunit: HaloA020_20110.
Step 2: Nitrite <=> Ammonia. Ammonia + 3 NAD+ + 2 H2O <=> Nitrite + 3 NADH + 3 H+ (R00787, EC 1.7.1.15, 1.7.1.4). Catalysed by nitrite reductase (NADH) large subunit: nirB (HaloA020_20080); nitrite reductase (NADH) small subunit: HaloA020_20070; nitrite reductase [NAD(P)H] large subunit: HaloA020_20090. Alternatively: Ammonia + 3 NADP+ + 2 H2O <=> Nitrite + 3 NADPH + 3 H+ (R00789, EC 1.7.1.4). Catalysed by nitrite reductase [NAD(P)H] large subunit: HaloA020_20090.

Reaction sequence 15 (genes listed for only part of it)
Step 1: S,S-Dimethyl-beta-propiothetin <=> 3-(Methylthio)propanoate. Reaction R10333. No gene is listed for this step.
Step 2: 3-(Methylthio)propanoate <=> 3-(Methylthio)propanoyl-CoA. ATP + 3-(Methylthio)propanoate + CoA <=> AMP + Diphosphate + 3-(Methylthio)propanoyl-CoA (R10820, EC 6.2.1.44). Catalysed by 3-(methylthio)propionyl---CoA ligase: HaloA020_21260.
Step 3: 3-(Methylthio)propanoyl-CoA <=> 3-(Methylthio)acryloyl-CoA. 3-(Methylthio)propanoyl-CoA + Acceptor <=> 3-(Methylthio)acryloyl-CoA + Reduced acceptor (R11130, EC 1.3.99.41). Catalysed by 3-(methylsulfanyl)propanoyl-CoA dehydrogenase: HaloA020_21250, HaloA020_24820.
Step 4: 3-(Methylthio)acryloyl-CoA <=> Methanethiol + Acetaldehyde. Reaction R10936. No gene is listed for this step.

Further reactions
  Acetyl-CoA <=> Malonyl-CoA. ATP + Acetyl-CoA + HCO3- <=> ADP + Orthophosphate + Malonyl-CoA (R00742, EC 6.4.1.2). Catalysed by acetyl-CoA carboxylase, biotin carboxylase subunit: accC (HaloA020_31490); acetyl-CoA carboxylase carboxyl transferase subunit alpha: accA_1 (HaloA020_16430); acetyl-CoA carboxylase carboxyl transferase subunit beta: accD (HaloA020_27070); acetyl-CoA carboxylase biotin carboxyl carrier protein: HaloA020_31480.
  3-Hydroxypropionyl-CoA <=> Propenoyl-CoA. 3-Hydroxypropionyl-CoA <=> Propenoyl-CoA + H2O (R03045, EC 4.2.1.17). Catalysed by 3-hydroxyacyl-CoA dehydrogenase / enoyl-CoA hydratase / 3-hydroxybutyryl-CoA epimerase / enoyl-CoA isomerase: fadB.
  Acetoacetyl-CoA <=> (R)-3-Hydroxybutanoyl-CoA. (R)-3-Hydroxybutanoyl-CoA + NADP+ <=> Acetoacetyl-CoA + NADPH + H+ (R01977, EC 1.1.1.36). Catalysed by acetoacetyl-CoA reductase: phbB (HaloA020_15670).
  Oxaloacetate + Acetyl-CoA <=> Citrate. Citrate + CoA <=> Acetyl-CoA + H2O + Oxaloacetate (R00351, EC 2.3.3.1, 2.3.3.5). Catalysed by citrate synthase: gltA (HaloA020_21890); 2-methylcitrate synthase: prpC.
  Isocitrate <=> Oxalosuccinate. Isocitrate + NADP+ <=> Oxalosuccinate + NADPH + H+ (R01899, EC 1.1.1.42). Catalysed by isocitrate dehydrogenase: icd_2.
  Oxalosuccinate <=> 2-Oxoglutarate. Oxalosuccinate <=> 2-Oxoglutarate + CO2 (R00268, EC 1.1.1.42). Catalysed by isocitrate dehydrogenase: icd_2.
  2-Oxoglutarate <=> L-Glutamate. L-Glutamate + NADP+ + H2O <=> 2-Oxoglutarate + Ammonia + NADPH + H+ (R00248, EC 1.4.1.13, 1.4.1.4). Catalysed by glutamate dehydrogenase (NADP+): gdhA_1 (HaloA020_14490), gdhA_2 (HaloA020_18230); glutamate synthase (NADPH) large chain: gltB (HaloA020_18900); glutamate synthase (NADPH) small chain: gltD (HaloA020_18910).
  L-Lysine <=> D-Lysine (R00460, EC 5.1.1.10). Catalysed by amino-acid racemase: ygeA (HaloA020_18530).
  D-Lysine <=> 6-Amino-2-oxohexanoate (R13034). Catalysed by D-lysine oxidase: HaloA020_30780.
  2-Oxoadipate <=> (R)-2-Hydroxyglutarate. 2-Oxoadipate + Oxygen <=> (R)-2-Hydroxyglutarate + CO2 (R13011, EC 1.13.11.93). Catalysed by 2-oxoadipate dioxygenase/decarboxylase: HaloA020_10740.
  (R)-2-Hydroxyglutarate <=> 2-Oxoglutarate (R13036, EC 1.1.-.-). Catalysed by (R)-2-hydroxyglutarate dehydrogenase: HaloA020_24140.
  2-(1,2-Epoxy-1,2-dihydrophenyl)acetyl-CoA <=> 2-Oxepin-2(3H)-ylideneacetyl-CoA (R09837, EC 5.3.3.18). Catalysed by 2-(1,2-epoxy-1,2-dihydrophenyl)acetyl-CoA isomerase: HaloA020_28410.
  3-Oxo-5,6-dehydrosuberyl-CoA <=> 5-Carboxy-2-pentenoyl-CoA. 3-Oxo-5,6-dehydrosuberyl-CoA + CoA <=> 5-Carboxy-2-pentenoyl-CoA + Acetyl-CoA (R09839, EC 2.3.1.223). Catalysed by 2-(1,2-epoxy-1,2-dihydrophenyl)acetyl-CoA isomerase: HaloA020_28410.
  5-Carboxy-2-pentenoyl-CoA <=> (3S)-3-Hydroxyadipyl-CoA. 5-Carboxy-2-pentenoyl-CoA + H2O <=> (3S)-3-Hydroxyadipyl-CoA (R06942, EC 4.2.1.17). Catalysed by 3-hydroxyacyl-CoA dehydrogenase / enoyl-CoA hydratase / 3-hydroxybutyryl-CoA epimerase / enoyl-CoA isomerase: fadB.
  (3S)-3-Hydroxyadipyl-CoA <=> 3-Oxoadipyl-CoA. (3S)-3-Hydroxyadipyl-CoA + NAD+ <=> 3-Oxoadipyl-CoA + NADH + H+ (R06941, EC 1.1.1.157, 1.1.1.35). Catalysed by 3-hydroxybutyryl-CoA dehydrogenase: hbd (HaloA020_21270), HaloA020_28330; 3-hydroxyacyl-CoA dehydrogenase / enoyl-CoA hydratase / 3-hydroxybutyryl-CoA epimerase / enoyl-CoA isomerase: fadB.
  3-Oxoadipyl-CoA <=> Succinyl-CoA. Succinyl-CoA + Acetyl-CoA <=> CoA + 3-Oxoadipyl-CoA (R00829, EC 2.3.1.16, 2.3.1.174). Catalysed by acetyl-CoA acyltransferase: fadA; 3-oxoadipyl-CoA thiolase: HaloA020_10570.
  Acetate <=> Acetyl-CoA. ATP + Acetate + CoA <=> AMP + Diphosphate + Acetyl-CoA (R00235, EC 6.2.1.1). Catalysed by acetyl-CoA synthetase: acsA (HaloA020_04460), HaloA020_24800.
  10-Formyltetrahydrofolate <=> 5,10-Methenyltetrahydrofolate. 5,10-Methenyltetrahydrofolate + H2O <=> 10-Formyltetrahydrofolate + H+ (R01655, EC 3.5.4.9). Catalysed by methylenetetrahydrofolate dehydrogenase (NADP+) / methenyltetrahydrofolate cyclohydrolase: folD (HaloA020_30800).
  5,10-Methenyltetrahydrofolate <=> 5,10-Methylenetetrahydrofolate. 5,10-Methylenetetrahydrofolate + NADP+ <=> 5,10-Methenyltetrahydrofolate + NADPH (R01220, EC 1.5.1.5). Catalysed by methylenetetrahydrofolate dehydrogenase (NADP+) / methenyltetrahydrofolate cyclohydrolase: folD.
  5,10-Methylenetetrahydrofolate <=> 5-Methyltetrahydrofolate. 5-Methyltetrahydrofolate + NAD+ <=> 5,10-Methylenetetrahydrofolate + NADH + H+ (R07168, EC 1.5.1.54). Catalysed by methylenetetrahydrofolate reductase (NADH): metF (HaloA020_12450).
  Maleamate <=> Maleic acid. Maleic acid + Ammonia <=> Maleamate + H2O (R03540, EC 3.5.1.107). Catalysed by maleamate amidohydrolase: HaloA020_17010.
  (2R)-3-Sulfolactate <=> 3-Sulfopyruvate. (2R)-3-Sulfolactate + NAD+ <=> 3-Sulfopyruvate + NADH + H+ (R07136, EC 1.1.1.37). Catalysed by malate dehydrogenase: mdh.
  3-Oxopropanoate <=> Acetyl-CoA. 3-Oxopropanoate + CoA + NAD+ <=> Acetyl-CoA + CO2 + NADH + H+ (R00705, EC 1.2.1.18, 1.2.1.27). Catalysed by malonate-semialdehyde dehydrogenase (acetylating) / methylmalonate-semialdehyde dehydrogenase: HaloA020_01380, mmsA (HaloA020_02120), HaloA020_07530.
  3-Oxopropanoate <=> Acetyl-CoA. 3-Oxopropanoate + CoA + NADP+ <=> Acetyl-CoA + CO2 + NADPH + H+ (R00706, EC 1.2.1.18). Catalysed by malonate-semialdehyde dehydrogenase (acetylating) / methylmalonate-semialdehyde dehydrogenase: HaloA020_01380, mmsA, HaloA020_07530.
  D-Fructose 6-phosphate <=> D-Fructose 1,6-bisphosphate. ATP + D-Fructose 6-phosphate <=> ADP + D-Fructose 1,6-bisphosphate (R00756, EC 2.7.1.11). Catalysed by ATP-dependent phosphofructokinase / diphosphate-dependent phosphofructokinase: pfp (HaloA020_31440).
  Oxaloacetate <=> Phosphoenolpyruvate. ATP + Oxaloacetate <=> ADP + Phosphoenolpyruvate + CO2 (R00341, EC 4.1.1.49). Catalysed by phosphoenolpyruvate carboxykinase (ATP): pckA (HaloA020_36130).
  (S)-Malate <=> Pyruvate + CO2. (S)-Malate + NADP+ <=> Pyruvate + CO2 + NADPH + H+ (R00216, EC 1.1.1.40). Catalysed by malate dehydrogenase (oxaloacetate-decarboxylating)(NADP+): HaloA020_04760.
  Sulfate <=> Adenylyl sulfate. ATP + Sulfate <=> Diphosphate + Adenylyl sulfate (R00529, EC 2.7.7.4). Catalysed by sulfate adenylyltransferase subunit 1: cysN (HaloA020_34610); sulfate adenylyltransferase subunit 2: cysD (HaloA020_34620).
  3'-Phosphoadenylyl sulfate <=> Sulfite. Thioredoxin + 3'-Phosphoadenylyl sulfate <=> Thioredoxin disulfide + Sulfite + Adenosine 3',5'-bisphosphate (R02021, EC 1.8.4.8). Catalysed by phosphoadenosine phosphosulfate reductase: cysH (HaloA020_24220).
  Sulfite <=> Hydrogen sulfide. Hydrogen sulfide + 3 NADP+ + 3 H2O <=> Sulfite + 3 NADPH + 3 H+ (R00858, EC 1.8.1.2). Catalysed by sulfite reductase (NADPH) hemoprotein beta-component: cysI (HaloA020_30240).
  Acetaldehyde <=> Acetate. Acetaldehyde + NAD+ + H2O <=> Acetate + NADH + H+ (R00710, EC 1.2.1.3). Catalysed by aldehyde dehydrogenase (NAD+): HaloA020_10980.
  Acetate <=> Acetyl-CoA. ATP + Acetate + CoA <=> ADP + Acetyl-CoA + Orthophosphate (R00229, EC 6.2.1.13). Catalysed by acetate---CoA ligase (ADP-forming): HaloA020_32010.
  Acetaldehyde <=> Acetate. Acetaldehyde + NADP+ + H2O <=> Acetate + NADPH + H+ (R00711, EC 1.2.1.-). Catalysed by aldehyde dehydrogenase: exaC (HaloA020_03720).
  Glycolate <=> Glyoxylate. Glycolate + NADP+ <=> Glyoxylate + NADPH + H+ (R00465, EC 1.1.1.79). Catalysed by glyoxylate/hydroxypyruvate reductase: HaloA020_03500.
  Glycolate <=> Glyoxylate. Glycolate + Oxygen <=> Glyoxylate + Hydrogen peroxide (R00475, EC 1.1.3.15). Catalysed by glycolate dehydrogenase FAD-linked subunit: HaloA020_04220; glycolate dehydrogenase FAD-binding subunit: HaloA020_04230; glycolate dehydrogenase iron-sulfur subunit: HaloA020_04240.
  Glycolate <=> Glyoxylate. Glycolate + Acceptor <=> Glyoxylate + Reduced acceptor (R00476, EC 1.1.99.14). Catalysed by glycolate dehydrogenase FAD-linked subunit: HaloA020_04220; glycolate dehydrogenase FAD-binding subunit: HaloA020_04230; glycolate dehydrogenase iron-sulfur subunit: HaloA020_04240.
  Glycolate <=> Glyoxylate. Glycolate + NAD+ <=> Glyoxylate + NADH + H+ (R00717, EC 1.1.1.29). Catalysed by glycerate dehydrogenase: hprA.
  (S)-Malate <=> Glyoxylate. (S)-Malate + CoA <=> Acetyl-CoA + H2O + Glyoxylate (R00472, EC 2.3.3.9). Catalysed by malate synthase: glcB (HaloA020_09910).
  Pyruvate <=> Phosphoenolpyruvate. ATP + Pyruvate <=> ADP + Phosphoenolpyruvate (R00200, EC 2.7.1.40). Catalysed by pyruvate kinase: pykA_1 (HaloA020_03900), pykA_2 (HaloA020_25520).
  Pyruvate <=> Acetyl-CoA. Pyruvate + CoA + NAD+ <=> Acetyl-CoA + CO2 + NADH + H+ (R00209, EC 1.2.1.104). Catalysed by pyruvate dehydrogenase E1 component: aceE (HaloA020_04540); dihydrolipoyl dehydrogenase: lpdG (HaloA020_21960); pyruvate dehydrogenase E2 component (dihydrolipoyllysine-residue acetyltransferase): aceF (HaloA020_04530).
  Succinate semialdehyde <=> Succinate. Succinate semialdehyde + NAD+ + H2O <=> Succinate + NADH + H+ (R00713, EC 1.2.1.16). Catalysed by succinate-semialdehyde dehydrogenase / glutarate-semialdehyde dehydrogenase: HaloA020_02150, gabD_2, davD.
  Succinate semialdehyde <=> Succinate. Succinate semialdehyde + NADP+ + H2O <=> Succinate + NADPH + H+ (R00714, EC 1.2.1.16, 1.2.1.79). Catalysed by succinate-semialdehyde dehydrogenase / glutarate-semialdehyde dehydrogenase: HaloA020_02150, gabD_2, davD.

Name of this pathway: Microbial metabolism in diverse environments - Halomonas sp. A020
KEGG pathway haaz01120
Class: Pathway map
